One subsystem of 272633.4 (emmamglass/ProbioticsAndWomensHealth), a genome-scale metabolic model of Malacoplasma penetrans HF-2: 52 reactions and 32 genes.
The model file names no subsystems; reactions are grouped by the subsystem or pathway that their identifiers have in BiGG, VMH, KEGG or MetaCyc, so a group may be only a fragment of its pathway.
The model names genes by KEGG entries, such as pcay:FRD00_13355. These are probably homologs, not this organism's own genes.

1. Sulfate Adenylyltransferase, EC 2.7.7.4
   PPi + APS -> ATP + Sulfate  (cytosol)
   Genes: pcay:FRD00_13355 or pmob:HG718_01310 or fer:FNB15_04195 or sma:SAVERM_2314

2. Adenylylsulfate Kinase, EC 2.7.1.25
   ATP + APS <-> 3-phosphoadenylylsulfate + ADP + H+  (cytosol)
   Genes: pcay:FRD00_13355 or pmob:HG718_01310 or fer:FNB15_04195

3. GTP:pyruvate 2-O-phosphotransferase, EC 2.7.1.40
   GDP + Phosphoenolpyruvate + H+ <-> GTP + Pyruvate  (cytosol)
   Genes: mpe:MYPE780

4. dATP:pyruvate O2-phosphotransferase, EC 2.7.1.40
   dGDP + Phosphoenolpyruvate + H+ <-> dGTP + Pyruvate  (cytosol)
   Genes: mpe:MYPE780

5. dATP:pyruvate 2-O-phosphotransferase, EC 2.7.1.40
   dADP + Phosphoenolpyruvate + H+ <-> dATP + Pyruvate  (cytosol)
   Genes: mpe:MYPE780

6. 2'-Deoxyguanosine 5'-triphosphate diphosphohydrolase, EC 3.6.1.-, 3.6.1.19
   H2O + dGTP -> dGMP + PPi + 2 H+  (cytosol)
   Genes: ntr:B0W44_04475 or mpe:MYPE5240

7. Dgmp Phosphotransferase, EC 2.7.4.12, 2.7.4.8
   ATP + H+ + dGMP <-> ADP + dGDP  (cytosol)
   Genes: mpe:MYPE5640

8. 2'-Deoxyguanosine 5'-diphosphate:oxidized-thioredoxin, EC 1.17.4.1
   GDP + trdrd <-> H2O + dGDP + trdox  (cytosol)
   Genes: mpe:MYPE870 or jpo:G7058_09485 or mpe:MYPE850

9. 2'-Deoxyadenosine 5'-diphosphate:oxidized-thioredoxin, EC 1.17.4.1
   ADP + trdrd <-> H2O + dADP + trdox  (cytosol)
   Genes: mpe:MYPE870 or jpo:G7058_09485 or mpe:MYPE850

10. Atp:Damp Phosphotransferase, EC 2.7.4.11, 2.7.4.3
   dAMP + ATP + H+ <-> ADP + dADP  (cytosol)
   Genes: mpe:MYPE9970

11. 2'-Deoxyguanosine 5'-monophosphate phosphohydrolase, EC 3.1.3.5
   H2O + dGMP -> Deoxyguanosine + Phosphate  (cytosol)
   Genes: uue:UUR10_0061

12. Hypoxanthine Phosphoribosyltransferase, EC 2.4.2.8
   HYXN + PRPP -> IMP + PPi + H+  (cytosol)
   Genes: mpe:MYPE5810 or mpe:MYPE10260

13. IMP dehydrogenase, EC 1.1.1.205
   H2O + NAD + IMP <-> NADH + H+ + XMP  (cytosol)
   Genes: mpe:MYPE3150

14. Gmp Synthetase, EC 6.3.4.1, 6.3.5.2
   ATP + NH3 + XMP -> PPi + AMP + 3 H+ + GMP  (cytosol)
   Genes: mpe:MYPE1220

15. Inosine-5'-Phosphate:Nadp+ Oxidoreductase (Aminating), EC 1.6.6.8, 1.7.1.7
   NADPH + 2 H+ + GMP -> NADP + NH3 + IMP  (cytosol)
   Genes: mpe:MYPE10310

16. ADENYLOSUCCINATE-SYNTHASE-RXN, EC 6.3.4.4
   GTP + L-Aspartate + IMP -> Adenylosuccinate + Phosphate + GDP + 2 H+  (cytosol)
   Genes: mpe:MYPE5830 or mpe:MYPE4290

17. 6-N-(1,2-dicarboxyethyl)AMP AMP-lyase, EC 4.3.2.2
   Adenylosuccinate <-> AMP + Fumarate  (cytosol)
   Genes: mpe:MYPE5820

18. 6-N-(1,2-Dicarboxyethyl)Amp Amp-Lyase, EC 4.3.2.2
   SAICAR <-> Fumarate + AICAR  (cytosol)
   Genes: mpe:MYPE5820

19. 5'-AMP nucleotidase, EC 3.1.3.5, 3.1.3.99
   H2O + IMP <-> Inosine + Phosphate  (cytosol)
   Genes: uue:UUR10_0061

20. Guanylate Kinase, EC 2.7.4.8
   ATP + H+ + GMP <-> ADP + GDP  (cytosol)
   Genes: mpe:MYPE5640

21. 5'-AMP nucleotidase, EC 3.1.3.5
   H2O + GMP <-> Phosphate + Guanosine  (cytosol)
   Genes: uue:UUR10_0061

22. GMP synthase, EC 6.3.5.2
   H2O + ATP + L-Glutamine + XMP -> PPi + AMP + L-Glutamate + 3 H+ + GMP  (cytosol)
   Genes: mpe:MYPE1220

23. Xanthosine 5'-Phosphate Phosphohydrolase, EC 3.1.3.5
   H2O + XMP -> Xanthosine + Phosphate  (cytosol)
   Genes: uue:UUR10_0061

24. Diphosphate 5-Phospho-Alpha-D-Ribosyltransferase, EC 2.4.2.22, 2.4.2.7, 2.4.2.8
   Guanine + PRPP -> GMP + PPi + H+  (cytosol)
   Genes: mpe:MYPE5810 or mpe:MYPE10230 or syf:Synpcc7942_2454 or mpe:MYPE10260

25. Xmp:Pyrophosphate Phosphoribosyltransferase, EC 2.4.2.22, 2.4.2.8
   XAN + PRPP -> XMP + PPi + H+  (cytosol)
   Genes: mpe:MYPE5810 or mpe:MYPE10260

26. 1-(5'-Phosphoribosyl)-5-Amino-4-Imidazolecarboxamide:Pyrophosphate Phosphoribosyltransferase, EC 2.4.2.7
   5-Amino-4-imidazolecarboxyamide + PRPP -> AICAR + PPi + H+  (cytosol)
   Genes: mpe:MYPE10230 or syf:Synpcc7942_2454

27. 3.6.4.9-RXN, EC 3.6.1.15, 3.6.1.3, 3.6.1.5
   H2O + ATP -> ADP + Phosphate + H+  (cytosol)
   Genes: ssu:SSU05_0222 or mpe:MYPE8720 or mpe:MYPE8710 or saf:SULAZ_1426 or pof:GS400_16150

28. Adenylokinase, EC 2.7.4.3
   ATP + AMP + H+ <-> 2 ADP  (cytosol)
   Genes: mpe:MYPE9970

29. 2'-Deoxyinosine-5'-triphosphate pyrophosphohydrolase, EC 3.6.1.-, 3.6.1.19
   dITP + H2O -> dIMP + PPi + 2 H+  (cytosol)
   Genes: ntr:B0W44_04475 or mpe:MYPE5240

30. XTP pyrophosphohydrolase, EC 3.6.1.-, 3.6.1.19, 3.6.1.66
   XTP + H2O -> PPi + 2 H+ + XMP  (cytosol)
   Genes: ntr:B0W44_04475 or mpe:MYPE5240

31. GTP diphosphohydrolase (diphosphate-forming), EC 3.6.1.19, 3.6.1.8
   H2O + GTP -> PPi + 2 H+ + GMP  (cytosol)
   Genes: ntr:B0W44_04475 or mpe:MYPE5240

32. Inosine 5'-triphosphate pyrophosphohydrolase, EC 3.6.1.-, 3.6.1.19, 3.6.1.8
   ITP + H2O -> PPi + 2 H+ + IMP  (cytosol)
   Genes: ntr:B0W44_04475 or mpe:MYPE5240

33. APS:ATP adenylyltransferase, EC 2.7.7.53
   ATP + APS -> AppppA + Sulfate + H+  (cytosol)
   Genes: mmal:CKJ54_13250

34. ADP:ATP adenylyltransferase, EC 2.7.7.53
   ATP + ADP -> Phosphate + H+ + AppppA  (cytosol)
   Genes: mmal:CKJ54_13250

35. 2',3'-Cyclic GMP 3'-nucleotidohydrolase, EC 3.1.4.16
   2',3'-Cyclic GMP + H2O <-> Gp + H+  (cytosol)
   Genes: uue:UUR10_0061

36. 3'-nucleotidase (GMP), EC 3.1.3.6
   H2O + Gp -> Guanosine + Phosphate  (cytosol)
   Genes: uue:UUR10_0061

37. 2',3'-Cyclic AMP 3'-nucleotidohydrolase, EC 3.1.4.16
   2',3'-Cyclic AMP + H2O <-> 3'-AMP + H+  (cytosol)
   Genes: uue:UUR10_0061

38. 3'-Adenosine monophosphate phosphohydrolase, EC 3.1.3.6
   H2O + 3'-AMP -> Phosphate + Adenosine  (cytosol)
   Genes: uue:UUR10_0061

39. Purine Nucleoside Phosphorylase, EC 2.4.2.1
   Phosphate + Adenosine <-> Adenine + Ribose 1-phosphate  (cytosol)
   Genes: mpe:MYPE1040

40. ADENPRIBOSYLTRAN-RXN, EC 2.4.2.7, 2.4.2.8
   Adenine + PRPP -> AMP + PPi + H+  (cytosol)
   Genes: mpe:MYPE5810 or mpe:MYPE10230 or syf:Synpcc7942_2454 or mpe:MYPE10260

41. Deoxyadenosine:orthophosphate ribosyltransferase, EC 2.4.2.1
   Adenine + deoxyribose-1-phosphate -> Phosphate + Deoxyadenosine  (cytosol)
   Genes: mpe:MYPE1040

42. ATP:deoxyadenosine 5'-phosphotransferase, EC 2.7.1.76
   ATP + Deoxyadenosine <-> ADP + H+ + dAMP  (cytosol)

43. 2'-Deoxyadenosine 5'-monophosphate phosphohydrolase, EC 3.1.3.5
   H2O + dAMP -> Deoxyadenosine + Phosphate  (cytosol)
   Genes: uue:UUR10_0061

44. Inosine:Phosphate Alpha-D-Ribosyltransferase, EC 2.4.2.1, 2.4.2.15
   HYXN + Ribose 1-phosphate -> Phosphate + Inosine  (cytosol)
   Genes: mpe:MYPE1040

45. Xanthosine:Orthophosphate Ribosyltransferase, EC 2.4.2.-, 2.4.2.1
   XAN + Ribose 1-phosphate -> Phosphate + Xanthosine  (cytosol)
   Genes: mpe:MYPE1040

46. Purine Nucleoside Phosphorylase, EC 2.4.2.1, 2.4.2.15
   Guanine + Ribose 1-phosphate -> Phosphate + Guanosine  (cytosol)
   Genes: mpe:MYPE1040

47. 5'-Nucleotidase, EC 3.1.3.5
   H2O + AMP -> Adenosine + Phosphate  (cytosol)
   Genes: uue:UUR10_0061

48. Deoxyguanosine:orthophosphate ribosyltransferase, EC 2.4.2.1, 2.4.2.4
   Guanine + deoxyribose-1-phosphate -> Phosphate + Deoxyguanosine  (cytosol)
   Genes: mpe:MYPE1040

49. Deoxyinosine:orthophosphate ribosyltransferase, EC 2.4.2.1, 2.4.2.4
   HYXN + deoxyribose-1-phosphate -> Deoxyinosine + Phosphate  (cytosol)
   Genes: mpe:MYPE1040

50. ATP:carbamate phosphotransferase, EC 2.7.2.2
   ADP + 2 H+ + Carbamoylphosphate -> ATP + CO2 + NH3  (cytosol)
   Genes: mpe:MYPE6100

51. Guanosine-3',5'-bis(diphosphate) 3'-pyrophosphohydrolase, EC 3.1.7.2
   Guanosine 3',5'-bis(diphosphate) + H2O -> PPi + GDP  (cytosol)
   Genes: mpe:MYPE5280

52. Gtp Diphosphokinase, EC 2.7.6.5
   ATP + GTP <-> Guanosine 5'-triphosphate,3'-diphosphate + AMP + 2 H+  (cytosol)
   Genes: mpe:MYPE5280

Subsystem: Purine metabolism